# Cardiolipin Biosynthesis CL(i-16:0/i-16:0/i-22:0/24:0) (PW467898)

Organism: Homo sapiens
Category: Metabolic

## Summary
Cardiolipin (CL) is an important component of the inner mitochondrial membrane where it constitutes about 20% of the total lipid composition. It is essential for the optimal function of numerous enzymes that are involved in mitochondrial energy metabolism (Wikipedia). Cardiolipin biosynthesis occurs mainly in the mitochondria, but there also exists an alternative synthesis route for CDP-diacylglycerol that takes place in the endoplasmic reticulum. This second route may supplement this pathway. All membrane-localized enzymes are coloured dark green in the image. First, dihydroxyacetone phosphate (or glycerone phosphate) from glycolysis is used by the cytosolic enzyme glycerol-3-phosphate dehydrogenase [NAD(+)] to synthesize sn-glycerol 3-phosphate. Second, the mitochondrial outer membrane enzyme glycerol-3-phosphate acyltransferase esterifies an acyl-group to the sn-1 position of sn-glycerol 3-phosphate to form 1-acyl-sn-glycerol 3-phosphate (lysophosphatidic acid or LPA). Third, the enzyme 1-acyl-sn-glycerol-3-phosphate acyltransferase converts LPA into phosphatidic acid (PA or 1,2-diacyl-sn-glycerol 3-phosphate) by esterifying an acyl-group to the sn-2 position of the glycerol backbone. PA is then transferred to the inner mitochondrial membrane to continue cardiolipin synthesis. Fourth, magnesium-dependent phosphatidate cytidylyltransferase catalyzes the conversion of PA into CDP-diacylglycerol. Fifth, CDP-diacylglycerol--glycerol-3-phosphate 3-phosphatidyltransferase synthesizes phosphatidylglycerophosphate (PGP). Sixth, phosphatidylglycerophosphatase and protein-tyrosine phosphatase dephosphorylates PGP to form phosphatidylglycerol (PG). Last, cardiolipin synthase catalyzes the synthesis of cardiolipin by transferring a phosphatidyl group from a second CDP-diacylglycerol to PG. It requires a divalent metal cation cofactor.

## Reactions among these elements
1. Dihydroxyacetone phosphate + NADH => Glycerol 3-phosphate + NAD; catalysed by Glycerol-3-phosphate dehydrogenase [NAD(+)], cytoplasmic (GPD1)

## Proteins
Glycerol-3-phosphate dehydrogenase [NAD(+)], cytoplasmic (GPD1, P21695); 1-Acyl-sn-glycerol-3-phosphate acyltransferase epsilon (AGPAT5, Q9NUQ2); Phosphatidate cytidylyltransferase 2 (CDS2, O95674); CDP-diacylglycerol--glycerol-3-phosphate 3-phosphatidyltransferase, mitochondrial (PGS1, Q32NB8); Phosphatidylglycerophosphatase and protein-tyrosine phosphatase 1 (PTPMT1, Q8WUK0); Cardiolipin synthase (CRLS1, Q9UJA2); Glycerol-3-phosphate acyltransferase

## Genes in the diagram
GPAM

## Metabolites
CDP-DG(i-16:0/i-16:0); Coenzyme A; Cytidine monophosphate; Cytidine triphosphate; Dihydroxyacetone phosphate; Glycerol 3-phosphate; Hydrogen Ion; Isohexadecanoyl-CoA; NAD; NADH; PG(16:0/16:0); Phosphate; Pyrophosphate; Water

## References
PMID 16678169, PMID 21173190, PMID 22409430, PMID 18238778, PMID 16460752